A KEGG organism pathway
Organism: Limnohabitans sp. TEGF004 (Prokaryotes > Bacteria > Betaproteobacteria > Limnohabitans)
Derived from the reference map by orthology, which does not show that the pathway is active here.
Only part of this genome's gene assignments is listed here.

Reactions
- Thiamin monophosphate => Thiamin diphosphate. ATP + Thiamin monophosphate <=> ADP + Thiamin diphosphate (R00617, EC 2.7.4.16). Catalysed by thiamine-monophosphate kinase: thiL (LTEGF4_23690).
- Thiamin monophosphate => Thiamine. Thiamin monophosphate + H2O <=> Thiamine + Orthophosphate (R02135, EC 3.1.3.100). Catalysed by ribosome biogenesis GTPase / thiamine phosphate phosphatase: rsgA (LTEGF4_18180).
- Thiamin diphosphate => Thiamin monophosphate. Thiamin diphosphate + H2O <=> Thiamin monophosphate + Orthophosphate (R00615, EC 3.6.1.-). Catalysed by ribosome biogenesis GTPase / thiamine phosphate phosphatase: rsgA.
- D-Glyceraldehyde 3-phosphate + Pyruvate => 1-Deoxy-D-xylulose 5-phosphate. Pyruvate + D-Glyceraldehyde 3-phosphate <=> 1-Deoxy-D-xylulose 5-phosphate + CO2 (R05636, EC 2.2.1.7). Catalysed by 1-deoxy-D-xylulose-5-phosphate synthase: dxs (LTEGF4_17670).
- [Enzyme]-cysteine + L-Cysteine => [Enzyme]-S-sulfanylcysteine. [Enzyme]-cysteine + L-Cysteine <=> [Enzyme]-S-sulfanylcysteine + L-Alanine (R07460, EC 2.8.1.7). Catalysed by cysteine desulfurase: iscS (LTEGF4_09330).

The pathway described above: Thiamine metabolism - Limnohabitans sp. TEGF004
KEGG pathway limt00730
Class: Metabolism > Metabolism of cofactors and vitamins
